One subsystem of AGORA2 Cutibacterium acnes HL036PA2, a genome-scale metabolic model of Cutibacterium acnes HL036PA2, version 2.01: 8 reactions and 6 genes.

1. 8-amino-7-oxononanoate synthase, EC 2.3.1.47
   L-alanine + H+ + Pimeloyl-CoA ⇌ 8-Amino-7-oxononanoate + CO2 + CoA  (cytosol)

2. adenosylmethionine-8-amino-7-oxononanoate transaminase, EC 2.6.1.62
   8-Amino-7-oxononanoate + S-Adenosyl-L-methionine ⇌ S-Adenosyl-4-methylthio-2-oxobutanoate + 7,8-Diaminononanoate  (cytosol)
   Genes: 765107.3.1899.peg

3. dethiobiotin synthase, EC 6.3.3.3
   ATP + CO2 + 7,8-Diaminononanoate → ADP + Dethiobiotin + 3 H+ + phosphate  (cytosol)
   Genes: 765107.3.1898.peg

4. Biotin synthase, EC 2.8.1.6
   S-Adenosyl-L-methionine + Dethiobiotin + Sulfur → Biotin + 5-Deoxyadenosine + H+ + L-methionine  (cytosol)
   Genes: 765107.3.962.peg

5. Biotin-[Acetyl Coenzyme A-Carboxylase] Ligase, EC 6.2.1.11, 6.3.4.10, 6.3.4.11, 6.3.4.15, 6.3.4.9
   ATP + Biotin + H+ → Biotinyl-5-AMP + Diphosphate  (cytosol)
   Genes: WP_002522304.1

6. biotin-[acetyl-CoA-carboxylase] ligase, irreversible, EC 6.2.1.11, 6.3.4.9, 6.3.4.10, 6.3.4.11, 6.3.4.15
   Biotinyl-5-AMP + Diphosphate → ATP + Biotin + H+  (cytosol)
   Genes: WP_002522304.1

7. Holocarboxylase Synthestase (Biotin Protein Ligase)
   Apocarboxylase (Lys residue) + Biotinyl-5-AMP → AMP + Holocarboxylase (biotin covalent bound to Lys residue of apoC) + H+  (cytosol)
   Genes: WP_002522304.1

8. biotin-carboxyl-carrier-protein:carbon-dioxide ligase (ADP-forming)
   Holocarboxylase (biotin covalent bound to Lys residue of apoC) + ATP + Bicarbonate → ADP + Carboxybiotin-carboxyl-carrier protein + H+ + phosphate  (cytosol)
   Genes: (HMPREF9605_RS05285 and unknown gene and HMPREF9605_RS05285 and unknown gene) or WP_002516545.1

Subsystem: Biotin metabolism